I48 (AGStecher/OMM12-Resource): L-lysine biosynthesis I
Organism: Bacteroides caecimuris
8 reactions and 6 genes.

- ATP + L-Aspartate ⇌ ADP + 4-Phospho-L-aspartate in the cytosol. ATP:L-aspartate 4-phosphotransferase (EC 2.7.2.4), encoded by QQR16437_1.
- Phosphate + NADP + L-Aspartate4-semialdehyde ⇌ H+ + NADPH + 4-Phospho-L-aspartate in the cytosol. L-Aspartate-4-semialdehyde:NADP+ oxidoreductase (phosphorylating) (EC 1.2.1.11), encoded by QQR18948_1.
- Pyruvate + L-Aspartate4-semialdehyde → H+ + H2O + (2S,4S)-4-Hydroxy-2,3,4,5-tetrahydrodipicolinate in the cytosol. L-Aspartate-4-semialdehyde hydro-lyase (adding pyruvate and cyclizing) (EC 4.3.3.7, 4.2.1.52), encoded by QQR17533_1.
- H+ + NADH + (2S,4S)-4-Hydroxy-2,3,4,5-tetrahydrodipicolinate → H2O + NAD + tetrahydrodipicolinate in the cytosol. 2,3,4,5-Tetrahydrodipicolinate:NAD+ oxidoreductase (EC 1.17.1.8, 1.3.1.26), no gene assigned.
- H+ + NADPH + (2S,4S)-4-Hydroxy-2,3,4,5-tetrahydrodipicolinate → H2O + NADP + tetrahydrodipicolinate in the cytosol. 2,3,4,5-Tetrahydrodipicolinate:NADP+ oxidoreductase (EC 1.17.1.8, 1.3.1.26), no gene assigned.
- LL-2,6-Diaminopimelate ⇌ meso-2,6-Diaminopimelate in the cytosol. LL-2,6-Diaminoheptanedioate 2-epimerase (EC 5.1.1.7), encoded by QQR17233_1.
- H+ + meso-2,6-Diaminopimelate → CO2 + L-Lysine in the cytosol. meso-2,6-diaminoheptanedioate carboxy-lyase (L-lysine-forming) (EC 4.1.1.20), encoded by QQR17077_1.
- 2-Oxoglutarate + N-Succinyl-L-2,6-diaminopimelate ⇌ L-Glutamate + N-Succinyl-L-2-amino-6-oxopimelate in the cytosol. N-Succinyl-L-2,6-diaminoheptanedioate:2-oxoglutarate amino-transferase (EC 2.6.1.17), encoded by QQR18868_1.

Genes: QQR17077_1, QQR16437_1, QQR18948_1, QQR17533_1, QQR17233_1, QQR18868_1